methanol oxidation to formaldehyde IV in Phenylobacterium zucineum
Subsystem of Phenylobacterium-zucineum (paromita98/RECONSTRUCTION-OF-GENOME-SCALE-METABOLIC-MODEL), a genome-scale metabolic model of Phenylobacterium zucineum. It holds 4 reactions and 1 gene.

- 2 H2O2 => 2 H2O + O2 in the cytosol. hydrogen-peroxide:hydrogen-peroxide oxidoreductase (EC 1.11.1.6, 1.11.1.21), encoded by NC_011144_1_3312090_3314231.
- H2O2 + Methanol => 2 H2O + Formaldehyde in the cytosol. methanol:hydrogen-peroxide oxidoreductase (EC 1.11.1.6, 1.11.1.21), encoded by NC_011144_1_3312090_3314231.
- O2 + Methanol => H2O2 + Formaldehyde in the cytosol. Methanol:oxygen oxidereductase (EC 1.1.3.13, 1.1.3.31), no gene assigned.
- 4 O2 + 2 3-Hydroxyanthranilate => 2 H+ + 2 H2O2 + 2 O2- + Cinnavalininate in the cytosol. Hydorogen-peroxide:hydrogen-peroxide oxidoreductase (EC 1.11.1.6, 1.11.1.21), encoded by NC_011144_1_3312090_3314231.